One subsystem of ftinit_iMiceBrain_prerefined (BaloniLab/iMiceBrain), a genome-scale metabolic model of Mus musculus: 10 reactions and 19 genes.

- H+ + L-Histidine → CO2 + Histamine in the cytoplasm. Histidine decarboxylase (EC 4.1.1.22, 4.1.1.28), encoded by Ddc or Hdc.
- H2O + Oxygen + Histamine → Hydrogen Peroxide + Ammonium + Imidazole-4-Acetaldehyde in the cytoplasm. HISTASE (EC 1.4.3.22, 1.4.3.6), encoded by Aoc1.
- H2O + NAD+ + Imidazole-4-Acetaldehyde → 2 H+ + NADH + Imidazol-4-Ylacetate in the cytoplasm. Imidazole acetaldeyde dehydrogenase (EC 1.2.1.3), encoded by Aldh1a1 or Aldh1a2 or Aldh3a2 or Aldh9a1 or Aldh7a1.
- S-Adenosyl-L-Methionine + Histamine → H+ + S-Adenosyl-L-Homocysteine + N(Tele)-Methylhistaminium in the cytoplasm. S-Adenosyl-L-methionine:histamine N-tele-methyltransferase (EC 2.1.1.8), encoded by Hnmt.
- H2O + Oxygen + N(Tele)-Methylhistaminium → Hydrogen Peroxide + Ammonium + 1-Methylimidazole-4-Acetaldehyde in the cytoplasm. N-Methylhistamine:oxygen oxidoreductase (deaminating), encoded by Aoc1.
- H2O + NAD+ + 1-Methylimidazole-4-Acetaldehyde → 2 H+ + NADH + 3-Methylimidazoleacetic Acid in the cytoplasm. 3-Methylimidazole acetaldehyde:NAD+ oxidoreductase, encoded by Aldh3a1 or Aldh3b1 or Maob or Aldh3b3 or Aldh3b2 or Aldh1a3.
- L-Histidine → Ammonium + Urocanate in the cytoplasm. Histidase r (EC 4.3.1.3), encoded by Hal.
- H2O + Urocanate → 4-Imidazolone-5-Propanoate in the cytoplasm. Urocanase (EC 4.2.1.49), encoded by Uroc1.
- H2O + 4-Imidazolone-5-Propanoate → H+ + N-Formimidoyl-L-Glutamate in the cytoplasm. Imidazolonepropionase (EC 3.5.2, 3.5.2.7), encoded by Amdhd1.
- H+ + 5,6,7,8-Tetrahydrofolate + N-Formimidoyl-L-Glutamate → L-Glutamate + 5-Formiminotetrahydrofolate in the cytoplasm. Formimidoyltransferase cyclodeaminase (EC 2.1.2.5, 4.3.1.4), encoded by Ftcd.

Subsystem: Histidine metabolism